One subsystem of iEcE24377_1341 (pascalaldo/bigg_models_data), a genome-scale metabolic model of an organism or community that the file does not name: 290 reactions and 9 genes (part 2 of 2).
The model file names no subsystems; reactions are grouped by the subsystem or pathway that their identifiers have in BiGG, VMH, KEGG or MetaCyc, so a group may be only a fragment of its pathway.

- Hydrogen peroxide [extracellular space] ⇌ Hydrogen peroxide [periplasm]. hydrogen peroxide transport via diffusion (external), encoded by EcE24377A_0273 or EcE24377A_1029 or EcE24377A_1560 or EcE24377A_2514.
- H2O [extracellular space] ⇌ H2O [periplasm]. H2O transport via diffusion (extracellular to periplasm), encoded by EcE24377A_1071 or EcE24377A_4398 or EcE24377A_2514 or EcE24377A_0273 or EcE24377A_1530 or EcE24377A_1560 or EcE24377A_1029 (can also be spontaneous).
- Hydrogen sulfide [extracellular space] ⇌ Hydrogen sulfide [periplasm]. h2s transport via diffusion (extracellular to periplasm), encoded by EcE24377A_0273 or EcE24377A_1029 or EcE24377A_1560 or EcE24377A_2514.
- H2 [extracellular space] ⇌ H2 [periplasm]. hydrogen transport via diffusion (extracellular to periplasm), encoded by EcE24377A_0273 or EcE24377A_1029 or EcE24377A_1560 or EcE24377A_2514.
- 3-hydroxycinnamic acid [extracellular space] ⇌ 3-hydroxycinnamic acid [periplasm]. 3-hydroxycinnamic acid transport via diffusion (extracellular to periplasm), encoded by EcE24377A_0273 or EcE24377A_1029 or EcE24377A_1560 or EcE24377A_2514.
- Hg2+ [extracellular space] ⇌ Hg2+ [periplasm]. mercury (Hg+2) transport via diffusion (extracellular to periplasm), encoded by EcE24377A_0273 or EcE24377A_1029 or EcE24377A_1560 or EcE24377A_2514.
- L-Histidine [extracellular space] ⇌ L-Histidine [periplasm]. L-histidine transport via diffusion (extracellular to periplasm), encoded by EcE24377A_0273 or EcE24377A_1029 or EcE24377A_1560 or EcE24377A_2514.
- L-Homoserine [extracellular space] ⇌ L-Homoserine [periplasm]. L-homoserine transport via diffusion (extracellular to periplasm), encoded by EcE24377A_0273 or EcE24377A_1029 or EcE24377A_1560 or EcE24377A_2514.
- 3-(3-hydroxy-phenyl)propionate [extracellular space] ⇌ 3-(3-hydroxy-phenyl)propionate [periplasm]. 3-(3-hydroxyphenyl)propionate transport via diffusion (extracellular to periplasm), encoded by EcE24377A_1029 or EcE24377A_1560 or EcE24377A_2514 or EcE24377A_0273.
- Hexanoate (n-C6:0) [extracellular space] ⇌ Hexanoate (n-C6:0) [periplasm]. Hexanoate transport via diffusion (extracellular to periplasm), encoded by EcE24377A_2514 or EcE24377A_0273 or EcE24377A_1029 or EcE24377A_1560.
- Hypoxanthine [extracellular space] ⇌ Hypoxanthine [periplasm]. Hypoxanthine transport via diffusion (extracellular to periplasm), encoded by EcE24377A_0273 or EcE24377A_1029 or EcE24377A_1560 or EcE24377A_2514.
- H+ [extracellular space] ⇌ H+ [periplasm]. proton transport via diffusion (extracellular to periplasm), encoded by EcE24377A_1029 or EcE24377A_1560 or EcE24377A_2514 or EcE24377A_0273.
- L-Idonate [extracellular space] ⇌ L-Idonate [periplasm]. L-idonate transport via diffusion (extracellular to periplasm), encoded by EcE24377A_0273 or EcE24377A_1029 or EcE24377A_1560 or EcE24377A_2514.
- L-Isoleucine [extracellular space] ⇌ L-Isoleucine [periplasm]. L-isoleucine transport via diffusion (extracellular to periplasm), encoded by EcE24377A_0273 or EcE24377A_1029 or EcE24377A_1560 or EcE24377A_2514.
- IMP [extracellular space] ⇌ IMP [periplasm]. IMP transport via diffusion (extracellular to periplasm), encoded by EcE24377A_0273 or EcE24377A_1029 or EcE24377A_1560 or EcE24377A_2514.
- Indole [extracellular space] ⇌ Indole [periplasm]. Indole transport via diffusion (extracellular to periplasm), encoded by EcE24377A_0273 or EcE24377A_1029 or EcE24377A_1560 or EcE24377A_2514.
- myo-Inositol [extracellular space] ⇌ myo-Inositol [periplasm]. inositol transport via diffusion (extracellular to periplasm), encoded by EcE24377A_0273 or EcE24377A_1029 or EcE24377A_1560 or EcE24377A_2514.
- Isethionic acid [extracellular space] ⇌ Isethionic acid [periplasm]. isethionate transport via diffusion (extracellular to periplasm), encoded by EcE24377A_0273 or EcE24377A_1029 or EcE24377A_1560 or EcE24377A_2514.
- potassium [extracellular space] ⇌ potassium [periplasm]. potassium transport via diffusion (extracellular to periplasm), encoded by EcE24377A_0273 or EcE24377A_1029 or EcE24377A_1560 or EcE24377A_2514.
- L-alanine-D-glutamate [extracellular space] ⇌ L-alanine-D-glutamate [periplasm]. L-alanyl-D-glutamate transport via diffusion (extracellular to periplasm), encoded by EcE24377A_2514 or EcE24377A_1560 or EcE24377A_0273 or EcE24377A_1029.
- L-alanine-L-glutamate [extracellular space] ⇌ L-alanine-L-glutamate [periplasm]. L-alanyl-L-glutamate transport via diffusion (extracellular to periplasm), encoded by EcE24377A_2514 or EcE24377A_1560 or EcE24377A_0273 or EcE24377A_1029.
- Lactose [extracellular space] ⇌ Lactose [periplasm]. Lactose transport via diffusion (extracellular to periplasm), encoded by EcE24377A_0273 or EcE24377A_1029 or EcE24377A_1560 or EcE24377A_2514.
- L-Leucine [extracellular space] ⇌ L-Leucine [periplasm]. L-leucine transport via diffusion (extracellular to periplasm), encoded by EcE24377A_0273 or EcE24377A_1029 or EcE24377A_1560 or EcE24377A_2514.
- Lipoate [extracellular space] ⇌ Lipoate [periplasm]. lipoate transport via diffusion (extracellular to periplasm), encoded by EcE24377A_1560 or EcE24377A_2514 or EcE24377A_1029 or EcE24377A_0273.
- L-Lysine [extracellular space] ⇌ L-Lysine [periplasm]. L-lysine transport via diffusion (extracellular to periplasm), encoded by EcE24377A_0273 or EcE24377A_1029 or EcE24377A_1560 or EcE24377A_2514.
- L-Lyxose [extracellular space] ⇌ L-Lyxose [periplasm]. L-Lyxose transport via diffusion (extracellular to periplasm), encoded by EcE24377A_0273 or EcE24377A_1029 or EcE24377A_1560 or EcE24377A_2514.
- D-Malate [extracellular space] ⇌ D-Malate [periplasm]. D-Malate transport via diffusion (extracellular to periplasm), encoded by EcE24377A_2514 or EcE24377A_1560 or EcE24377A_0273 or EcE24377A_1029.
- L-Malate [extracellular space] ⇌ L-Malate [periplasm]. Malate transport via diffusion (extracellular to periplasm), encoded by EcE24377A_0273 or EcE24377A_1029 or EcE24377A_1560 or EcE24377A_2514.
- D-Mannose 6-phosphate [extracellular space] ⇌ D-Mannose 6-phosphate [periplasm]. Mannose 6-phosphate transport via diffusion (extracellular to periplasm), encoded by EcE24377A_0273 or EcE24377A_1029 or EcE24377A_1560 or EcE24377A_2514.
- 2(alpha-D-Mannosyl)-D-glycerate [extracellular space] ⇌ 2(alpha-D-Mannosyl)-D-glycerate [periplasm]. 2-O-alpha-mannosyl-D-glycerate transport via diffusion (extracellular to periplasm), encoded by EcE24377A_0273 or EcE24377A_1029 or EcE24377A_1560 or EcE24377A_2514.
- D-Mannose [extracellular space] ⇌ D-Mannose [periplasm]. D-mannose transport via diffusion (extracellular to periplasm), encoded by EcE24377A_0273 or EcE24377A_1029 or EcE24377A_1560 or EcE24377A_2514.
- Melibiose [extracellular space] ⇌ Melibiose [periplasm]. melibiose transport via diffusion (extracellular to periplasm), encoded by EcE24377A_0273 or EcE24377A_1029 or EcE24377A_1560 or EcE24377A_2514.
- Methanol [extracellular space] ⇌ Methanol [periplasm]. Methanol transport via diffusion (extracellular to periplasm), encoded by EcE24377A_1560 or EcE24377A_1029 or EcE24377A_2514 or EcE24377A_0273.
- D-Methionine [extracellular space] ⇌ D-Methionine [periplasm]. D-methionine transport via diffusion (extracellular to periplasm), encoded by EcE24377A_0273 or EcE24377A_1029 or EcE24377A_1560 or EcE24377A_2514.
- L-Methionine Sulfoxide [extracellular space] ⇌ L-Methionine Sulfoxide [periplasm]. L-methionine S-oxide diffusion (extracellular), encoded by EcE24377A_0273 or EcE24377A_1029 or EcE24377A_1560 or EcE24377A_2514.
- L-methionine-R-sulfoxide [extracellular space] ⇌ L-methionine-R-sulfoxide [periplasm]. L-methionine R-oxide diffusion (extracellular), encoded by EcE24377A_0273 or EcE24377A_1029 or EcE24377A_1560 or EcE24377A_2514.
- L-Methionine [extracellular space] ⇌ L-Methionine [periplasm]. L-methionine transport via diffusion (extracellular to periplasm), encoded by EcE24377A_0273 or EcE24377A_1029 or EcE24377A_1560 or EcE24377A_2514.
- magnesium [extracellular space] ⇌ magnesium [periplasm]. magnesium (Mg+2) transport via diffusion (extracellular to periplasm), encoded by EcE24377A_0273 or EcE24377A_1029 or EcE24377A_1560 or EcE24377A_2514.
- minocycline [extracellular space] ⇌ minocycline [periplasm]. Minocycline transport via diffusion (extracellular to periplasm), encoded by EcE24377A_1560 or EcE24377A_2514 or EcE24377A_1029 or EcE24377A_0273.
- S-Methyl-L-methionine [extracellular space] ⇌ S-Methyl-L-methionine [periplasm]. S-methyl-L-methionine transport via diffusion (extracellular to periplasm), encoded by EcE24377A_0273 or EcE24377A_1029 or EcE24377A_1560 or EcE24377A_2514.
- D-Mannitol [extracellular space] ⇌ D-Mannitol [periplasm]. mannitol transport via diffusion (extracellular to periplasm), encoded by EcE24377A_0273 or EcE24377A_1029 or EcE24377A_1560 or EcE24377A_2514.
- Mn2+ [extracellular space] ⇌ Mn2+ [periplasm]. Manganese (Mn+2) transport via diffusion (extracellular to periplasm), encoded by EcE24377A_0273 or EcE24377A_1029 or EcE24377A_1560 or EcE24377A_2514.
- Molybdate [extracellular space] ⇌ Molybdate [periplasm]. molybdate transport via diffusion (extracellular to periplasm), encoded by EcE24377A_0273 or EcE24377A_1029 or EcE24377A_1560 or EcE24377A_2514.
- methanesulfonate [extracellular space] ⇌ methanesulfonate [periplasm]. methanesulfonate transport via diffusion (extracellular to periplasm), encoded by EcE24377A_0273 or EcE24377A_1029 or EcE24377A_1560 or EcE24377A_2514.
- Nitrous oxide [extracellular space] ⇌ Nitrous oxide [periplasm]. nitrious oxide transport via diffusion (extracellular to periplasm), encoded by EcE24377A_0273 or EcE24377A_1029 or EcE24377A_1560 or EcE24377A_2514.
- Nicotinate [extracellular space] ⇌ Nicotinate [periplasm]. Nicotinic acid transport via diffusion (extracellular to periplasm), encoded by EcE24377A_0273 or EcE24377A_1029 or EcE24377A_1560 or EcE24377A_2514.
- Sodium [extracellular space] ⇌ Sodium [periplasm]. sodium transport via diffusion (extracellular to periplasm), encoded by EcE24377A_0273 or EcE24377A_1029 or EcE24377A_1560 or EcE24377A_2514.
- Ammonium [extracellular space] ⇌ Ammonium [periplasm]. ammonia transport via diffusion (extracellular to periplasm), encoded by EcE24377A_0273 or EcE24377A_1029 or EcE24377A_1560 or EcE24377A_2514.
- nickel [extracellular space] ⇌ nickel [periplasm]. nickel transport via diffusion (extracellular to periplasm), encoded by EcE24377A_0273 or EcE24377A_1029 or EcE24377A_1560 or EcE24377A_2514.
- NMN [extracellular space] ⇌ NMN [periplasm]. NMN transport via diffusion (extracellular to periplasm), encoded by EcE24377A_0273 or EcE24377A_1029 or EcE24377A_1560 or EcE24377A_2514.
- Nitrite [extracellular space] ⇌ Nitrite [periplasm]. nitrite transport via diffusion (extracellular to periplasm), encoded by EcE24377A_0273 or EcE24377A_1029 or EcE24377A_1560 or EcE24377A_2514.
- Nitrate [extracellular space] ⇌ Nitrate [periplasm]. nitrate transport via diffusion (extracellular to periplasm), encoded by EcE24377A_1560 or EcE24377A_0273 or EcE24377A_1029 or EcE24377A_2514.
- Nitric oxide [extracellular space] ⇌ Nitric oxide [periplasm]. nitric oxide transport via diffusion (extracellular to periplasm), encoded by EcE24377A_0273 or EcE24377A_1029 or EcE24377A_1560 or EcE24377A_2514.
- Superoxide anion [extracellular space] ⇌ Superoxide anion [periplasm]. superoxide anion transport via diffusion (extracellular to periplasm), encoded by EcE24377A_1560 or EcE24377A_2514 or EcE24377A_0273 or EcE24377A_1029.
- O2 [extracellular space] ⇌ O2 [periplasm]. oxygen transport via diffusion (extracellular to periplasm), encoded by EcE24377A_0273 or EcE24377A_1029 or EcE24377A_1560 or EcE24377A_2514.
- octanoate (n-C8:0) [extracellular space] ⇌ octanoate (n-C8:0) [periplasm]. Octanoate transport via diffusion (extracellular to periplasm), encoded by EcE24377A_0273 or EcE24377A_1029 or EcE24377A_1560 or EcE24377A_2514.
- Ornithine [extracellular space] ⇌ Ornithine [periplasm]. ornithine transport via diffusion (extracellular to periplasm), encoded by EcE24377A_0273 or EcE24377A_1029 or EcE24377A_1560 or EcE24377A_2514.
- Orotate [extracellular space] ⇌ Orotate [periplasm]. Orotate transport via diffusion (extracellular to periplasm), encoded by EcE24377A_2514 or EcE24377A_1560 or EcE24377A_1029 or EcE24377A_0273.
- Phenylacetaldehyde [extracellular space] ⇌ Phenylacetaldehyde [periplasm]. phenethylacetaldehyde transport via diffusion (extracellular to periplasm), encoded by EcE24377A_0273 or EcE24377A_1029 or EcE24377A_1560 or EcE24377A_2514.
- Phenethylamine [extracellular space] ⇌ Phenethylamine [periplasm]. phenethylamine transport via diffusion (extracellular to periplasm), encoded by EcE24377A_0273 or EcE24377A_1029 or EcE24377A_1560 or EcE24377A_2514.
- L-Phenylalanine [extracellular space] ⇌ L-Phenylalanine [periplasm]. L-phenylalanine transport via diffusion (extracellular to periplasm), encoded by EcE24377A_0273 or EcE24377A_1029 or EcE24377A_1560 or EcE24377A_2514.
- Phosphate [extracellular space] ⇌ Phosphate [periplasm]. phosphate transport via diffusion (extracellular to periplasm), encoded by EcE24377A_0273 or EcE24377A_1029 or EcE24377A_1560 or EcE24377A_2514.
- (R)-Pantothenate [extracellular space] ⇌ (R)-Pantothenate [periplasm]. Pantothenate transport via diffusion (extracellular to periplasm), encoded by EcE24377A_0273 or EcE24377A_1029 or EcE24377A_1560 or EcE24377A_2514.
- Propanal [extracellular space] ⇌ Propanal [periplasm]. propanal transport via diffusion (extracellular to periplasm), encoded by EcE24377A_0273 or EcE24377A_1029 or EcE24377A_1560 or EcE24377A_2514.
- Propionate (n-C3:0) [extracellular space] ⇌ Propionate (n-C3:0) [periplasm]. propionate transport via diffusion, encoded by EcE24377A_1560 or EcE24377A_1029 or EcE24377A_2514 or EcE24377A_0273.
- Phenylpropanoate [extracellular space] ⇌ Phenylpropanoate [periplasm]. 3-phenylpropionate transport via diffusion (extracellular to periplasm), encoded by EcE24377A_0273 or EcE24377A_1029 or EcE24377A_1560 or EcE24377A_2514.
- Phosphonate [extracellular space] ⇌ Phosphonate [periplasm]. Phosphonate transport via diffusion (extracellular to periplasm), encoded by EcE24377A_0273 or EcE24377A_1029 or EcE24377A_1560 or EcE24377A_2514.
- L-Prolinylglycine [extracellular space] ⇌ L-Prolinylglycine [periplasm]. L-Prolinylglycine transport via diffusion (extracellular to periplasm), encoded by EcE24377A_0273 or EcE24377A_1029 or EcE24377A_1560 or EcE24377A_2514.
- L-Proline [extracellular space] ⇌ L-Proline [periplasm]. L-proline transport via diffusion (extracellular to periplasm), encoded by EcE24377A_1560 or EcE24377A_2514 or EcE24377A_0273 or EcE24377A_1029.
- psicoselysine [extracellular space] ⇌ psicoselysine [periplasm]. psicoselysine transporter via diffusion (extracellular), encoded by EcE24377A_2514 or EcE24377A_1560 or EcE24377A_0273 or EcE24377A_1029.
- O-Phospho-L-serine [extracellular space] ⇌ O-Phospho-L-serine [periplasm]. phospho-L-serine transport via diffusion (extracellular to periplasm), encoded by EcE24377A_0273 or EcE24377A_1029 or EcE24377A_1560 or EcE24377A_2514.
- Putrescine [extracellular space] ⇌ Putrescine [periplasm]. putrescine transport via diffusion (extracellular to periplasm), encoded by EcE24377A_0273 or EcE24377A_1029 or EcE24377A_1560 or EcE24377A_2514.
- Pyridoxamine [extracellular space] ⇌ Pyridoxamine [periplasm]. pyridoxamine transport via diffusion (extracellular), encoded by EcE24377A_2514 or EcE24377A_1029 or EcE24377A_1560 or EcE24377A_0273.
- Pyridoxine [extracellular space] ⇌ Pyridoxine [periplasm]. pyridoxine transport via diffusion (extracellular), encoded by EcE24377A_2514 or EcE24377A_1029 or EcE24377A_1560 or EcE24377A_0273.
- Pyridoxal [extracellular space] ⇌ Pyridoxal [periplasm]. pyridoxal transport via diffusion (extracellular), encoded by EcE24377A_2514 or EcE24377A_1029 or EcE24377A_1560 or EcE24377A_0273.
- Pyruvate [extracellular space] ⇌ Pyruvate [periplasm]. pyruvate transport via diffusion (extracellular to periplasm), encoded by EcE24377A_0273 or EcE24377A_1029 or EcE24377A_1560 or EcE24377A_2514.
- Quinate [extracellular space] ⇌ Quinate [periplasm]. Quinate transport via diffusion (extracellular to periplasm), encoded by EcE24377A_2514 or EcE24377A_1560 or EcE24377A_0273 or EcE24377A_1029.
- alpha-D-Ribose 5-phosphate [extracellular space] ⇌ alpha-D-Ribose 5-phosphate [periplasm]. Ribose 5-phosphate transport via diffusion (extracellular to periplasm), encoded by EcE24377A_0273 or EcE24377A_1029 or EcE24377A_1560 or EcE24377A_2514.
- D-Ribose [extracellular space] ⇌ D-Ribose [periplasm]. ribose transport via diffusion (extracellular to periplasm), encoded by EcE24377A_0273 or EcE24377A_1029 or EcE24377A_1560 or EcE24377A_2514.
- L-Rhamnose [extracellular space] ⇌ L-Rhamnose [periplasm]. L-rhamnose transport via diffusion (extracellular to periplasm), encoded by EcE24377A_2514 or EcE24377A_0273 or EcE24377A_1029 or EcE24377A_1560.
- D-Sorbitol [extracellular space] ⇌ D-Sorbitol [periplasm]. D-sorbitol transport via diffusion (extracellular to periplasm), encoded by EcE24377A_0273 or EcE24377A_1029 or EcE24377A_1560 or EcE24377A_2514.
- Selenate [extracellular space] ⇌ Selenate [periplasm]. selenate transport via diffusion (extracellular to periplasm), encoded by EcE24377A_1560 or EcE24377A_1029 or EcE24377A_2514 or EcE24377A_0273.
- L-Serine [extracellular space] ⇌ L-Serine [periplasm]. L-serine transport via diffusion (extracellular to periplasm), encoded by EcE24377A_0273 or EcE24377A_1029 or EcE24377A_1560 or EcE24377A_2514.
- Shikimate [extracellular space] ⇌ Shikimate [periplasm]. shikimate transport via diffusion (extracellular to periplasm), encoded by EcE24377A_0273 or EcE24377A_1029 or EcE24377A_1560 or EcE24377A_2514.
- selenite [extracellular space] ⇌ selenite [periplasm]. selenite transport via diffusion (extracellular to periplasm), encoded by EcE24377A_1560 or EcE24377A_1029 or EcE24377A_2514 or EcE24377A_0273.
- sulfur dioxide [extracellular space] ⇌ sulfur dioxide [periplasm]. SO2 transport via diffusion (extracellular to periplasm), encoded by EcE24377A_0273 or EcE24377A_1029 or EcE24377A_1560 or EcE24377A_2514.
- Sulfite [extracellular space] ⇌ Sulfite [periplasm]. sulfite transport via diffusion (extracellular to periplasm), encoded by EcE24377A_0273 or EcE24377A_1029 or EcE24377A_1560 or EcE24377A_2514.
- Sulfate [extracellular space] ⇌ Sulfate [periplasm]. sulfate transport via diffusion (extracellular to periplasm), encoded by EcE24377A_0273 or EcE24377A_1029 or EcE24377A_1560 or EcE24377A_2514.
- Spermidine [extracellular space] ⇌ Spermidine [periplasm]. spermidine transport via diffusion (extracellular to periplasm), encoded by EcE24377A_0273 or EcE24377A_1029 or EcE24377A_1560 or EcE24377A_2514.
- Succinate [extracellular space] ⇌ Succinate [periplasm]. succinate transport via diffusion (extracellular to periplasm), encoded by EcE24377A_0273 or EcE24377A_1029 or EcE24377A_1560 or EcE24377A_2514.
- Sucrose [extracellular space] ⇌ Sucrose [periplasm]. sucrose transport transport via diffusion (extracellular to periplasm), encoded by EcE24377A_0273 or EcE24377A_1029 or EcE24377A_1560 or EcE24377A_2514.
- Sucrose [periplasm] → Sucrose [cytosol]. sucrose transport via permease, encoded by EcE24377A_2646.
- sulfoacetate [extracellular space] ⇌ sulfoacetate [periplasm]. sulfoaceate transport via diffusion (extracellular to periplasm), encoded by EcE24377A_1560 or EcE24377A_2514 or EcE24377A_0273 or EcE24377A_1029.
- D-tartrate [extracellular space] ⇌ D-tartrate [periplasm]. D-tartrate transport via diffusion (extracellular to periplasm), encoded by EcE24377A_1560 or EcE24377A_2514 or EcE24377A_0273 or EcE24377A_1029.
- L-tartrate [extracellular space] ⇌ L-tartrate [periplasm]. Tartrate transport via diffusion (extracellular to periplasm), encoded by EcE24377A_0273 or EcE24377A_1029 or EcE24377A_1560 or EcE24377A_2514.
- Taurine [extracellular space] ⇌ Taurine [periplasm]. taurine transport via diffusion (extracellular to periplasm), encoded by EcE24377A_0273 or EcE24377A_1029 or EcE24377A_1560 or EcE24377A_2514.
- Thiocyanate [extracellular space] ⇌ Thiocyanate [periplasm]. Thiocyanate transport via diffusion (extracellular to periplasm), encoded by EcE24377A_0273 or EcE24377A_1029 or EcE24377A_1560 or EcE24377A_2514.
- Thymidine [extracellular space] ⇌ Thymidine [periplasm]. thymidine transport via diffusion (extracellular to periplasm), encoded by EcE24377A_0273 or EcE24377A_1029 or EcE24377A_1560 or EcE24377A_2514.
- Thiamin [extracellular space] ⇌ Thiamin [periplasm]. Thiamine transport via diffusion (extracellular to periplasm), encoded by EcE24377A_0273 or EcE24377A_1029 or EcE24377A_1560 or EcE24377A_2514.
- L-Threonine O-3-phosphate [extracellular space] ⇌ L-Threonine O-3-phosphate [periplasm]. phospho-L-threonine transport via diffusion (extracellular to periplasm), encoded by EcE24377A_0273 or EcE24377A_1029 or EcE24377A_1560 or EcE24377A_2514.
- L-Threonine [extracellular space] ⇌ L-Threonine [periplasm]. L-threonine transport via diffusion (extracellular to periplasm), encoded by EcE24377A_0273 or EcE24377A_1029 or EcE24377A_1560 or EcE24377A_2514.
- Thymine [extracellular space] ⇌ Thymine [periplasm]. thymine transport via diffusion (extracellular to periplasm), encoded by EcE24377A_1029 or EcE24377A_1560 or EcE24377A_2514 or EcE24377A_0273.
- Trimethylamine N-oxide [extracellular space] ⇌ Trimethylamine N-oxide [periplasm]. Trimethylamine N-oxide transport via diffusion (extracellular to periplasm), encoded by EcE24377A_0273 or EcE24377A_1029 or EcE24377A_1560 or EcE24377A_2514.
- trimethylamine [extracellular space] ⇌ trimethylamine [periplasm]. Trimethylamine transport via diffusion (extracellular to periplasm), encoded by EcE24377A_0273 or EcE24377A_1029 or EcE24377A_1560 or EcE24377A_2514.
- Trehalose [extracellular space] ⇌ Trehalose [periplasm]. trehalose transport via diffusion (extracellular to periplasm), encoded by EcE24377A_0273 or EcE24377A_1029 or EcE24377A_1560 or EcE24377A_2514.
- L-Tryptophan [extracellular space] ⇌ L-Tryptophan [periplasm]. L-tryptophan transport via diffusion (extracellular to periplasm), encoded by EcE24377A_0273 or EcE24377A_1029 or EcE24377A_1560 or EcE24377A_2514.
- Thiosulfate [extracellular space] ⇌ Thiosulfate [periplasm]. thiosulfate transport via diffusion (extracellular to periplasm), encoded by EcE24377A_0273 or EcE24377A_1029 or EcE24377A_1560 or EcE24377A_2514.
- tetracycline [extracellular space] ⇌ tetracycline [periplasm]. Tetracycline transport via diffusion (extracellular to periplasm), encoded by EcE24377A_1560 or EcE24377A_2514 or EcE24377A_1029 or EcE24377A_0273.
- tungstate [extracellular space] ⇌ tungstate [periplasm]. tungstate transport via diffusion (extracellular to periplasm), encoded by EcE24377A_2514 or EcE24377A_1560 or EcE24377A_0273 or EcE24377A_1029.
- Tyramine [extracellular space] ⇌ Tyramine [periplasm]. tyramine transport via diffusion (extracellular to periplasm), encoded by EcE24377A_0273 or EcE24377A_1029 or EcE24377A_1560 or EcE24377A_2514.
- Phosphotyrosine [extracellular space] ⇌ Phosphotyrosine [periplasm]. phopho-L-tyrosine transport via diffusion (extracellular to periplasm), encoded by EcE24377A_2514 or EcE24377A_0273 or EcE24377A_1029 or EcE24377A_1560.
- L-Tyrosine [extracellular space] ⇌ L-Tyrosine [periplasm]. L-tyrosine transport via diffusion (extracellular to periplasm), encoded by EcE24377A_0273 or EcE24377A_1029 or EcE24377A_1560 or EcE24377A_2514.
- UDP-N-acetyl-D-glucosamine [extracellular space] ⇌ UDP-N-acetyl-D-glucosamine [periplasm]. UDP-N-acetyl-D-glucosamine transport via diffusion (extracellular to periplasm), encoded by EcE24377A_0273 or EcE24377A_1029 or EcE24377A_1560 or EcE24377A_2514.
- UDP-N-acetyl-D-galactosamine [extracellular space] ⇌ UDP-N-acetyl-D-galactosamine [periplasm]. UDP-N-acetyl-D-galactosamine transport via diffusion (extracellular to periplasm), encoded by EcE24377A_0273 or EcE24377A_1029 or EcE24377A_1560 or EcE24377A_2514.
- UDPgalactose [extracellular space] ⇌ UDPgalactose [periplasm]. UDPgalactose transport via diffusion (extracellular to periplasm), encoded by EcE24377A_0273 or EcE24377A_1029 or EcE24377A_1560 or EcE24377A_2514.
- UDP-D-glucuronate [extracellular space] ⇌ UDP-D-glucuronate [periplasm]. UDP-D-glucuronate transport via diffusion (extracellular to periplasm), encoded by EcE24377A_0273 or EcE24377A_1029 or EcE24377A_1560 or EcE24377A_2514.
- UDPglucose [extracellular space] ⇌ UDPglucose [periplasm]. UDPglucose transport via diffusion (extracellular to periplasm), encoded by EcE24377A_0273 or EcE24377A_1029 or EcE24377A_1560 or EcE24377A_2514.
- UMP [extracellular space] ⇌ UMP [periplasm]. UMP transport via diffusion (extracellular to periplasm), encoded by EcE24377A_1029 or EcE24377A_1560 or EcE24377A_2514 or EcE24377A_0273.
- Uracil [extracellular space] ⇌ Uracil [periplasm]. uracil transport via diffusion (extracellular to periplasm), encoded by EcE24377A_0273 or EcE24377A_1029 or EcE24377A_1560 or EcE24377A_2514.
- Urea [extracellular space] ⇌ Urea [periplasm]. Urea transport via diffusion (extracellular to periplasm), encoded by EcE24377A_0273 or EcE24377A_1029 or EcE24377A_1560 or EcE24377A_2514.
- L-Valine [extracellular space] ⇌ L-Valine [periplasm]. L-valine transport via diffusion (extracellular to periplasm), encoded by EcE24377A_0273 or EcE24377A_1029 or EcE24377A_1560 or EcE24377A_2514.
- Xanthine [extracellular space] ⇌ Xanthine [periplasm]. xanthine transport via diffusion (extracellular to periplasm), encoded by EcE24377A_0273 or EcE24377A_1029 or EcE24377A_1560 or EcE24377A_2514.
- Xanthosine 5'-phosphate [extracellular space] ⇌ Xanthosine 5'-phosphate [periplasm]. XMP transport via diffusion (extracellular to periplasm), encoded by EcE24377A_0273 or EcE24377A_1029 or EcE24377A_1560 or EcE24377A_2514.
- Xanthosine [extracellular space] ⇌ Xanthosine [periplasm]. xanthosine transport via diffusion (extracellular to periplasm), encoded by EcE24377A_0273 or EcE24377A_1029 or EcE24377A_1560 or EcE24377A_2514.
- L-Xylulose [extracellular space] ⇌ L-Xylulose [periplasm]. L-xylulose transport via diffusion (extracellular to periplasm), encoded by EcE24377A_0273 or EcE24377A_1029 or EcE24377A_1560 or EcE24377A_2514.
- D-Xylose [extracellular space] ⇌ D-Xylose [periplasm]. D-xylose transport via diffusion (extracellular to periplasm), encoded by EcE24377A_0273 or EcE24377A_1029 or EcE24377A_1560 or EcE24377A_2514.
- Zinc [extracellular space] ⇌ Zinc [periplasm]. zinc (Zn+2) transport via diffusion (extracellular to periplasm), encoded by EcE24377A_0273 or EcE24377A_1029 or EcE24377A_1560 or EcE24377A_2514.
- 2-Deoxy-D-ribose [extracellular space] ⇌ 2-Deoxy-D-ribose [periplasm]. deoxyribose transport via diffusion extracellular to periplasm, encoded by EcE24377A_0273 or EcE24377A_1560 or EcE24377A_2514.
- 3-Phospho-D-glycerate [extracellular space] ⇌ 3-Phospho-D-glycerate [periplasm]. 3 Phospho D glycerate transport via diffusion extracellular to periplasm, encoded by EcE24377A_0273 or EcE24377A_1560 or EcE24377A_2514.
- Salmochelin-SX [extracellular space] ⇌ Salmochelin-SX [periplasm]. Salmochelin SX via diffusion extracellular to periplasm, encoded by EcE24377A_0273 or EcE24377A_1560 or EcE24377A_2514.
- Isocitrate [extracellular space] ⇌ Isocitrate [periplasm]. citrate transport via diffusion extracellular to periplasm, encoded by EcE24377A_0273 or EcE24377A_1560 or EcE24377A_2514.
- L-Cystine [extracellular space] ⇌ L-Cystine [periplasm]. L cystine transport via diffusion extracellular to periplasm, encoded by EcE24377A_0273 or EcE24377A_1560 or EcE24377A_2514.
- Oxaloacetate [extracellular space] ⇌ Oxaloacetate [periplasm]. Oxaloacetate transport via diffusion extracellular to periplasm (EC 5.3.2.2), encoded by EcE24377A_1560 or EcE24377A_0273 or EcE24377A_2514.
- Tetrathionate [extracellular space] ⇌ Tetrathionate [periplasm]. Tetrathionate transport via diffusion extracellular to periplasm, encoded by EcE24377A_0273 or EcE24377A_1560 or EcE24377A_2514.
- D-Tagatose [extracellular space] ⇌ D-Tagatose [periplasm]. D Tagatose transport via diffusion extracellular to periplasm, encoded by EcE24377A_0273 or EcE24377A_1560 or EcE24377A_2514.
- cis-Aconitate [extracellular space] ⇌ cis-Aconitate [periplasm]. cisaconitat transport via diffusion extracellular to periplasm, encoded by EcE24377A_0273 or EcE24377A_1560 or EcE24377A_2514.
- Aminoimidazole-riboside [extracellular space] ⇌ Aminoimidazole-riboside [periplasm]. Aminoimidazole riboside transport via diffusion extracellular to periplasm, encoded by EcE24377A_0273 or EcE24377A_1560 or EcE24377A_2514.
- 2-Aminoethylphosphonate [extracellular space] ⇌ 2-Aminoethylphosphonate [periplasm]. AEP transport via diffusion extracellular to periplasm, encoded by EcE24377A_0273 or EcE24377A_1560 or EcE24377A_2514.
- D-Glycerate-2-phosphate [extracellular space] ⇌ D-Glycerate-2-phosphate [periplasm]. D Glycerate 2 phosphate transport via diffusion extracellular to periplasm, encoded by EcE24377A_0273 or EcE24377A_1560 or EcE24377A_2514.
- Formamide [extracellular space] ⇌ Formamide [periplasm]. Formamide transport via diffusion extracellular to periplasm, encoded by EcE24377A_0273 or EcE24377A_1560 or EcE24377A_2514.
- cellobiose [extracellular space] ⇌ Cellobiose [periplasm]. cellobiose transport transport via diffusion extracellular to periplasm, encoded by EcE24377A_0273 or EcE24377A_1029 or EcE24377A_1560 or EcE24377A_2514.
- Cellobiose [periplasm] → Cellobiose [cytosol]. cellobiose transport via permease, encoded by EcE24377A_1736.
- Raffinose [extracellular space] ⇌ Raffinose [periplasm]. raffinose transport transport via diffusion extracellular to periplasm, encoded by EcE24377A_0273 or EcE24377A_1029 or EcE24377A_1560 or EcE24377A_2514.
- 3 Hydroxyphenylacetic acid [extracellular space] ⇌ 3 Hydroxyphenylacetic acid [periplasm]. 3 hydroxyphenylacetic acid transport via diffusion extracellular to periplasm, encoded by EcE24377A_0273 or EcE24377A_1029 or EcE24377A_1560 or EcE24377A_2514.
- D Galactosamine [extracellular space] ⇌ D Galactosamine [periplasm]. D Galactosamine transport transport via diffusion extracellular to periplasm, encoded by EcE24377A_0273 or EcE24377A_1029 or EcE24377A_1560 or EcE24377A_2514.
- Salicin [extracellular space] ⇌ Salicin [periplasm]. Salicin transport transport via diffusion extracellular to periplasm, encoded by EcE24377A_0273 or EcE24377A_1029 or EcE24377A_1560 or EcE24377A_2514.
- Salicin [periplasm] → Salicin [cytosol]. Salicin transport via permease, encoded by EcE24377A_1736.
- D-Arabinose [extracellular space] ⇌ D-Arabinose [periplasm]. D-arabinose transport via diffusion (extracellular to periplasm), encoded by EcE24377A_0273 or EcE24377A_1029 or EcE24377A_1560 or EcE24377A_2514.

Subsystem: Transport, Outer Membrane Porin